Glyoxylate Metabolism in an organism or community that the file does not name
Subsystem of model (BioSystemsUM/merlinv4_paper), a genome-scale metabolic model of an organism or community that the file does not name. It holds 7 reactions and 7 genes.
The model file names no subsystems; reactions are grouped by the subsystem or pathway that their identifiers have in BiGG, VMH, KEGG or MetaCyc, so a group may be only a fragment of its pathway.

- ATP C10H12N5O13P3_C10H12N5O13P3 + (R)-Glycerate_C3H5O4 → 3-Phospho-D-glycerate_C3H4O7P + H+_H + ADP C10H12N5O10P2_C10H12N5O10P2 in the 3. ATPC10H12N5O13P3+(R)-Glycerate=>3-Phospho-D-glycerate+H++ADPC10H12N5O10P2 (EC 2.7.1.31), encoded by CRv4_Au5_s12_g3910_t1.
- H+_H + Nicotinamide adenine dinucleotide - reduced_C21H27N7O14P2 + Glyoxylate_C2HO3 → Nicotinamide adenine dinucleotide_C21H26N7O14P2 + Glycolate C2H3O3_C2H3O3 in the 3. H++Nicotinamideadeninedinucleotide-reduced+Glyoxylate=>Nicotinamideadeninedinucleotide+GlycolateC2H3O3 (EC 1.1.1.29, 1.1.1.79, 1.1.1.26), encoded by CRv4_Au5_s6_g13306_t1.
- H2O H2O_H2O + Formamide_CH4NO → Ammonium_NH4 + Formate_CHO2 in the 10. H2OH2O+Formamide=>Ammonium+Formate (EC 3.5.1.49), encoded by CRv4_Au5_s16_g6887_t1.
- (R)-Glycerate_C3H5O4 + Nicotinamide adenine dinucleotide_C21H26N7O14P2 ⇌ Nicotinamide adenine dinucleotide - reduced_C21H27N7O14P2 + 2-Hydroxy-3-oxopropanoate_null + H+_H in the 11. (R)-Glycerate+Nicotinamideadeninedinucleotide<=>Nicotinamideadeninedinucleotide-reduced+2-Hydroxy-3-oxopropanoate+H+ (EC 1.1.1.60), encoded by CRv4_Au5_s18_g8005_t1.
- Oxalate_null + H+_H → CO2 CO2_CO2 + Formate_CHO2 in the 11. Oxalate+H+=>CO2CO2+Formate (EC 4.1.1.2), encoded by CRv4_Au5_s7_g14417_t1.
- 10-Formyltetrahydrofolate_C20H21N7O7 + H+_H → H2O H2O_H2O + 5,10-Methenyltetrahydrofolate_C20H21N7O6 in the 10. 10-Formyltetrahydrofolate+H+=>H2OH2O+5,10-Methenyltetrahydrofolate (EC 3.5.4.9, 1.5.1.15), encoded by CRv4_Au5_s3_g10407_t1.
- H2O H2O_H2O + 2-Phosphoglycolate_C2H2O6P → Phosphate_HPO4 + Glycolate C2H3O3_C2H3O3 in the 10. H2OH2O+2-Phosphoglycolate=>Phosphate+GlycolateC2H3O3 (EC 3.1.3.18), encoded by CRv4_Au5_s3_g10524_t1.

Genes: CRv4_Au5_s12_g3910_t1, CRv4_Au5_s16_g6887_t1, CRv4_Au5_s18_g8005_t1, CRv4_Au5_s6_g13306_t1, CRv4_Au5_s3_g10407_t1, CRv4_Au5_s3_g10524_t1, CRv4_Au5_s7_g14417_t1